# Metabolic pathways - Halocatena salina (part 2 of 6)
KEGG pathway haad01100
Organism: Halocatena salina (Prokaryotes > Archaea > Methanobacteriota > Halocatena)
Projected from a reference pathway through KEGG orthologs, so not all of it need apply to this organism.

[Biotin biosynthesis, BioU pathway, pimeloyl-ACP/CoA => biotin (module M00950, complete in this genome)]
Step 1: Pimeloyl-[acyl-carrier protein] <=> 8-Amino-7-oxononanoate. Pimeloyl-[acyl-carrier protein] + L-Alanine <=> 8-Amino-7-oxononanoate + Acyl-carrier protein + CO2 (R10124, EC 2.3.1.47). Catalysed by 8-amino-7-oxononanoate synthase: MW046_12505.
Step 2: New starting compound: Pimeloyl-CoA <=> 8-Amino-7-oxononanoate. Pimeloyl-CoA + L-Alanine <=> 8-Amino-7-oxononanoate + CoA + CO2 (R03210, EC 2.3.1.47). Catalysed by 8-amino-7-oxononanoate synthase: MW046_12505.
Step 3: 8-Amino-7-oxononanoate <=> 8-Amino-7-(carboxyamino)nonanoate. 8-Amino-7-oxononanoate + Protein lysine + CO2 <=> 8-Amino-7-(carboxyamino)nonanoate + [Protein]-(S)-2-amino-6-oxohexanoate (R12935, EC 2.6.1.121). Catalysed by 8-amino-7-oxononanoate carboxylating dehydrogenase: MW046_12510.
Step 4: 8-Amino-7-(carboxyamino)nonanoate <=> Dethiobiotin. 8-Amino-7-(carboxyamino)nonanoate + ATP <=> Dethiobiotin + ADP + Orthophosphate (R12934, EC 6.3.3.3). Catalysed by dethiobiotin synthetase: bioD (MW046_12500).
Step 5: Dethiobiotin <=> Biotin. Dethiobiotin + Sulfur donor + 2 S-Adenosyl-L-methionine + 2 e- + 2 H+ <=> Biotin + 2 L-Methionine + 2 5'-Deoxyadenosine (R01078, EC 2.8.1.6). Catalysed by biotin synthase: bioB (MW046_12515).

[Thiamine biosynthesis, archaea, AIR (+ NAD+) => TMP/TPP (module M00896, complete in this genome)]
Step 1: Glycine + NAD+ <=> ADP-5-ethyl-4-methylthiazole-2-carboxylate. NAD+ + Glycine + Hydrogen sulfide <=> Nicotinamide + ADP-5-ethyl-4-methylthiazole-2-carboxylate + 3 H2O (R12026, EC 2.4.2.59). Catalysed by sulfide-dependent adenosine diphosphate thiazole synthase: MW046_08650.
Step 2: ADP-5-ethyl-4-methylthiazole-2-carboxylate <=> 2-(2-Carboxy-4-methylthiazol-5-yl)ethyl phosphate. Reaction R10711. No gene is listed for this step.
Step 3: New starting compound: Aminoimidazole ribotide <=> 4-Amino-2-methyl-5-(phosphooxymethyl)pyrimidine. Aminoimidazole ribotide + S-Adenosyl-L-methionine <=> 4-Amino-2-methyl-5-(phosphooxymethyl)pyrimidine + 5'-Deoxyadenosine + L-Methionine + Formate + CO (R03472, EC 4.1.99.17). Catalysed by phosphomethylpyrimidine synthase: thiC (MW046_02925).
Step 4: 4-Amino-2-methyl-5-(phosphooxymethyl)pyrimidine <=> 4-Amino-5-hydroxymethyl-2-methylpyrimidine diphosphate. ATP + 4-Amino-2-methyl-5-(phosphooxymethyl)pyrimidine <=> ADP + 4-Amino-5-hydroxymethyl-2-methylpyrimidine diphosphate (R04509, EC 2.7.4.7). Catalysed by hydroxymethylpyrimidine kinase / phosphomethylpyrimidine kinase / thiamine-phosphate diphosphorylase: thiD (MW046_11495).
Step 5: 4-Amino-5-hydroxymethyl-2-methylpyrimidine diphosphate + 2-(2-Carboxy-4-methylthiazol-5-yl)ethyl phosphate <=> Thiamin monophosphate. 4-Amino-5-hydroxymethyl-2-methylpyrimidine diphosphate + 2-(2-Carboxy-4-methylthiazol-5-yl)ethyl phosphate <=> Thiamin monophosphate + Diphosphate + CO2 (R10712, EC 2.5.1.3). Catalysed by hydroxymethylpyrimidine kinase / phosphomethylpyrimidine kinase / thiamine-phosphate diphosphorylase: thiD.
Step 6: Thiamin monophosphate <=> Thiamin diphosphate. ATP + Thiamin monophosphate <=> ADP + Thiamin diphosphate (R00617, EC 2.7.4.16). Catalysed by thiamine-monophosphate kinase: thiL (MW046_05045).

[Methylcitrate cycle (module M00982, complete in this genome)]
Step 1: Oxaloacetate + Propanoyl-CoA <=> 2-Methylcitrate. Reaction R00931. No gene is listed for this step.
Step 2: 2-Methylcitrate <=> 2-Methyl-trans-aconitate. Reaction R11263. No gene is listed for this step.
Step 3: 2-Methyl-trans-aconitate <=> (Z)-But-2-ene-1,2,3-tricarboxylate. Reaction R11264. No gene is listed for this step.
Alternative to steps 2-3: 2-Methylcitrate <=> (Z)-But-2-ene-1,2,3-tricarboxylate. 2-Methylcitrate <=> (Z)-But-2-ene-1,2,3-tricarboxylate + H2O (R04424, EC 4.2.1.79). Catalysed by 2-methylcitrate dehydratase: MW046_07455.
Step 4: (Z)-But-2-ene-1,2,3-tricarboxylate <=> (2S,3R)-3-Hydroxybutane-1,2,3-tricarboxylate. Reaction R04425. No gene is listed for this step.
Step 5: (2S,3R)-3-Hydroxybutane-1,2,3-tricarboxylate <=> Succinate. (2S,3R)-3-Hydroxybutane-1,2,3-tricarboxylate <=> Pyruvate + Succinate (R00409, EC 4.1.3.30). Catalysed by isocitrate/methylisocitrate lyase: aceA.
Step 6: Succinate <=> Fumarate. Reaction R02164 (MW046_03490, MW046_03495, MW046_12265, sdhC), as in step 8 of module M00009.
Step 7: Fumarate <=> (S)-Malate. Reaction R01082 (MW046_05485), as in step 9 of module M00009.
Step 8: (S)-Malate <=> Oxaloacetate. Reaction R00342 (MW046_05095), as in step 10 of module M00009.

[Adenine ribonucleotide biosynthesis, IMP => ADP,ATP (module M00049, complete in this genome)]
Step 1: IMP <=> N6-(1,2-Dicarboxyethyl)-AMP. GTP + IMP + L-Aspartate <=> GDP + Orthophosphate + N6-(1,2-Dicarboxyethyl)-AMP (R01135, EC 6.3.4.4). Catalysed by adenylosuccinate synthase: MW046_05300.
Step 2: N6-(1,2-Dicarboxyethyl)-AMP <=> AMP. N6-(1,2-Dicarboxyethyl)-AMP <=> Fumarate + AMP (R01083, EC 4.3.2.2). Catalysed by adenylosuccinate lyase: purB.
Step 3: AMP <=> ADP. ATP + AMP <=> 2 ADP (R00127, EC 2.7.4.3). Catalysed by adenylate kinase: MW046_11765; adenylate kinase: MW046_00925.
Step 4: ADP <=> ATP. ATP + NDP <=> ADP + Nucleoside triphosphate (R00331, EC 2.7.4.6). Catalysed by nucleoside-diphosphate kinase: ndk.

[Histidine degradation, histidine => N-formiminoglutamate => glutamate (module M00045, complete in this genome)]
Step 1: L-Histidine <=> Urocanate. L-Histidine <=> Urocanate + Ammonia (R01168, EC 4.3.1.3). Catalysed by histidine ammonia-lyase: hutH (MW046_12005), MW046_13875.
Step 2: Urocanate <=> 4-Imidazolone-5-propanoate. 4-Imidazolone-5-propanoate <=> Urocanate + H2O (R02914, EC 4.2.1.49). Catalysed by urocanate hydratase: hutU (MW046_12020).
Step 3: 4-Imidazolone-5-propanoate <=> N-Formimino-L-glutamate. 4-Imidazolone-5-propanoate + H2O <=> N-Formimino-L-glutamate (R02288, EC 3.5.2.7). Catalysed by imidazolonepropionase: hutI (MW046_12010).
Step 4: N-Formimino-L-glutamate <=> N-Formyl-L-glutamate. Reaction R02286. No gene is listed for this step.
Step 5: N-Formyl-L-glutamate <=> L-Glutamate. Reaction R00525. No gene is listed for this step.
Alternative to steps 4-5: N-Formimino-L-glutamate <=> L-Glutamate. N-Formimino-L-glutamate + H2O <=> L-Glutamate + Formamide (R02285, EC 3.5.3.8). Catalysed by formiminoglutamase: hutG (MW046_12015).

[Isoleucine biosynthesis, pyruvate => 2-oxobutanoate (module M00535, complete in this genome)]
Step 1: Pyruvate <=> (R)-2-Methylmalate. Acetyl-CoA + Pyruvate + H2O <=> (R)-2-Methylmalate + CoA (R07399, EC 2.3.3.21). Catalysed by (R)-citramalate synthase: MW046_05960.
Step 2: (R)-2-Methylmalate <=> 2-Methylmaleate. (R)-2-Methylmalate <=> 2-Methylmaleate + H2O (R03896, EC 4.2.1.35). Catalysed by 3-isopropylmalate/(R)-2-methylmalate dehydratase large subunit: leuC (MW046_12550); 3-isopropylmalate/(R)-2-methylmalate dehydratase small subunit: leuD (MW046_12545).
Step 3: 2-Methylmaleate <=> D-erythro-3-Methylmalate. 2-Methylmaleate + H2O <=> D-erythro-3-Methylmalate (R03898, EC 4.2.1.35). Catalysed by 3-isopropylmalate/(R)-2-methylmalate dehydratase large subunit: leuC; 3-isopropylmalate/(R)-2-methylmalate dehydratase small subunit: leuD.
Step 4: D-erythro-3-Methylmalate <=> 2-Oxobutanoate. 2-Oxobutanoate + CO2 + NADH + H+ <=> D-erythro-3-Methylmalate + NAD+ (R00994, EC 1.1.1.85). Catalysed by 3-isopropylmalate dehydrogenase: MW046_12540.

[Glycine cleavage system (module M00621, complete in this genome)]
Step 1: Glycine + Lipoylprotein <=> [Protein]-S8-aminomethyldihydrolipoyllysine + CO2 (R03425, EC 1.4.4.2). Catalysed by glycine cleavage system P protein (glycine dehydrogenase) subunit 1: gcvPA (MW046_04800); glycine cleavage system P protein (glycine dehydrogenase) subunit 2: gcvPB (MW046_04805).
Step 2: [Protein]-S8-aminomethyldihydrolipoyllysine + Tetrahydrofolate <=> Dihydrolipoylprotein + 5,10-Methylenetetrahydrofolate + Ammonia (R04125, EC 2.1.2.10). Catalysed by glycine cleavage system T protein (aminomethyltransferase): gcvT (MW046_01875), MW046_10330.
Step 3: Dihydrolipoylprotein <=> Lipoylprotein. Dihydrolipoylprotein + NAD+ <=> Lipoylprotein + NADH + H+ (R03815, EC 1.8.1.4). Catalysed by dihydrolipoyl dehydrogenase: lpdA.
Step 4: From the substrate of step 2: Glycine + Tetrahydrofolate <=> Ammonia + 5,10-Methylenetetrahydrofolate. Glycine + Tetrahydrofolate + NAD+ <=> 5,10-Methylenetetrahydrofolate + Ammonia + CO2 + NADH + H+ (R01221, EC 1.4.1.27). Catalysed by glycine cleavage system P protein (glycine dehydrogenase) subunit 1: gcvPA; glycine cleavage system P protein (glycine dehydrogenase) subunit 2: gcvPB; dihydrolipoyl dehydrogenase: lpdA; glycine cleavage system T protein (aminomethyltransferase): gcvT, MW046_10330; glycine cleavage system H protein: gcvH (MW046_01880).

[Leucine biosynthesis, 2-oxoisovalerate => 2-oxoisocaproate (module M00432, complete in this genome)]
Step 1: 3-Methyl-2-oxobutanoic acid + Acetyl-CoA <=> alpha-Isopropylmalate. alpha-Isopropylmalate + CoA <=> Acetyl-CoA + 3-Methyl-2-oxobutanoic acid + H2O (R01213, EC 2.3.3.13). Catalysed by 2-isopropylmalate synthase: MW046_12575.
Step 2: alpha-Isopropylmalate => (2R,3S)-3-Isopropylmalate. alpha-Isopropylmalate <=> 2-Isopropylmaleate + H2O (R03968, EC 4.2.1.33). Catalysed by 3-isopropylmalate/(R)-2-methylmalate dehydratase large subunit: leuC; 3-isopropylmalate/(R)-2-methylmalate dehydratase small subunit: leuD. Then: (2R,3S)-3-Isopropylmalate <=> 2-Isopropylmaleate + H2O (R04001, EC 4.2.1.33). Catalysed by 3-isopropylmalate/(R)-2-methylmalate dehydratase large subunit: leuC; 3-isopropylmalate/(R)-2-methylmalate dehydratase small subunit: leuD.
Step 3: (2R,3S)-3-Isopropylmalate <=> 4-Methyl-2-oxopentanoate. (2R,3S)-3-Isopropylmalate + NAD+ <=> (2S)-2-Isopropyl-3-oxosuccinate + NADH + H+ (R04426, EC 1.1.1.85). Catalysed by 3-isopropylmalate dehydrogenase: MW046_12540. Then: 4-Methyl-2-oxopentanoate + CO2 <=> (2S)-2-Isopropyl-3-oxosuccinate (R01652). Non-enzymatic.

[UDP-GlcNAc biosynthesis, prokaryotes, Fru-6P => UDP-GlcNAc (module M00909, complete in this genome)]
Step 1: D-Fructose 6-phosphate <=> D-Glucosamine 6-phosphate. L-Glutamine + D-Fructose 6-phosphate <=> L-Glutamate + D-Glucosamine 6-phosphate (R00768, EC 2.6.1.16). Catalysed by glutamine---fructose-6-phosphate transaminase (isomerizing): glmS (MW046_09845).
Step 2: D-Glucosamine 6-phosphate <=> alpha-D-Glucosamine 1-phosphate. alpha-D-Glucosamine 1-phosphate <=> D-Glucosamine 6-phosphate (R02060, EC 5.4.2.10). Catalysed by phosphoglucosamine mutase: glmM (MW046_09210).
Step 3: alpha-D-Glucosamine 1-phosphate <=> N-Acetyl-alpha-D-glucosamine 1-phosphate. Acetyl-CoA + alpha-D-Glucosamine 1-phosphate <=> CoA + N-Acetyl-alpha-D-glucosamine 1-phosphate (R05332, EC 2.3.1.157). Catalysed by UDP-N-acetylglucosamine diphosphorylase / glucose-1-phosphate thymidylyltransferase / UDP-N-acetylgalactosamine diphosphorylase / glucosamine-1-phosphate N-acetyltransferase / galactosamine-1-phosphate N-acetyltransferase: MW046_03485.
Step 4: N-Acetyl-alpha-D-glucosamine 1-phosphate <=> UDP-N-acetyl-alpha-D-glucosamine. UTP + N-Acetyl-alpha-D-glucosamine 1-phosphate <=> Diphosphate + UDP-N-acetyl-alpha-D-glucosamine (R00416, EC 2.7.7.23). Catalysed by UDP-N-acetylglucosamine diphosphorylase / glucose-1-phosphate thymidylyltransferase / UDP-N-acetylgalactosamine diphosphorylase / glucosamine-1-phosphate N-acetyltransferase / galactosamine-1-phosphate N-acetyltransferase: MW046_03485.

[C10-C20 isoprenoid biosynthesis, bacteria (module M00364, complete in this genome)]
Step 1: Dimethylallyl diphosphate + Isopentenyl diphosphate <=> Geranyl diphosphate. Dimethylallyl diphosphate + Isopentenyl diphosphate <=> Diphosphate + Geranyl diphosphate (R01658, EC 2.5.1.1). Catalysed by geranylgeranyl diphosphate synthase, type I: MW046_03730, MW046_06905.
Step 2: Geranyl diphosphate + Isopentenyl diphosphate <=> trans,trans-Farnesyl diphosphate. Geranyl diphosphate + Isopentenyl diphosphate <=> Diphosphate + trans,trans-Farnesyl diphosphate (R02003, EC 2.5.1.10). Catalysed by geranylgeranyl diphosphate synthase, type I: MW046_03730, MW046_06905.
Step 3: trans,trans-Farnesyl diphosphate + Isopentenyl diphosphate <=> Geranylgeranyl diphosphate. trans,trans-Farnesyl diphosphate + Isopentenyl diphosphate <=> Diphosphate + Geranylgeranyl diphosphate (R02061, EC 2.5.1.29). Catalysed by geranylgeranyl diphosphate synthase, type I: MW046_03730, MW046_06905.

[Pyruvate oxidation, pyruvate => acetyl-CoA (module M00307, complete in this genome)]
Step 1: Pyruvate + Thiamin diphosphate => 2-(alpha-Hydroxyethyl)thiamine diphosphate. Pyruvate + Thiamin diphosphate <=> 2-(alpha-Hydroxyethyl)thiamine diphosphate + CO2 (R00014, EC 1.2.4.1, 2.2.1.6). Catalysed by pyruvate dehydrogenase E1 component subunit alpha: MW046_02430, MW046_06730, pdhA (MW046_07905), MW046_18420; pyruvate dehydrogenase E1 component subunit beta: MW046_07900, MW046_18425; acetolactate synthase I/II/III large subunit: MW046_02700, ilvB, MW046_15075; acetolactate synthase I/III small subunit: ilvN.
Step 2: 2-(alpha-Hydroxyethyl)thiamine diphosphate + Enzyme N6-(lipoyl)lysine <=> [Dihydrolipoyllysine-residue acetyltransferase] S-acetyldihydrolipoyllysine + Thiamin diphosphate (R03270, EC 1.2.4.1). Catalysed by pyruvate dehydrogenase E1 component subunit alpha: MW046_02430, MW046_06730, pdhA, MW046_18420; pyruvate dehydrogenase E1 component subunit beta: MW046_07900, MW046_18425.
Step 3: [Dihydrolipoyllysine-residue acetyltransferase] S-acetyldihydrolipoyllysine => Acetyl-CoA + Enzyme N6-(dihydrolipoyl)lysine. Acetyl-CoA + Enzyme N6-(dihydrolipoyl)lysine <=> CoA + [Dihydrolipoyllysine-residue acetyltransferase] S-acetyldihydrolipoyllysine (R02569, EC 2.3.1.12). Catalysed by pyruvate dehydrogenase E2 component (dihydrolipoyllysine-residue acetyltransferase): MW046_07895, MW046_18430.
Alternative to steps 1-3: Pyruvate <=> Acetyl-CoA. Pyruvate + CoA + NAD+ <=> Acetyl-CoA + CO2 + NADH + H+ (R00209, EC 1.2.1.104). Catalysed by pyruvate dehydrogenase E1 component subunit alpha: MW046_02430, MW046_06730, pdhA, MW046_18420; pyruvate dehydrogenase E1 component subunit beta: MW046_07900, MW046_18425; dihydrolipoyl dehydrogenase: lpdA; pyruvate dehydrogenase E2 component (dihydrolipoyllysine-residue acetyltransferase): MW046_07895, MW046_18430. Alternatively: 2 Reduced ferredoxin + Acetyl-CoA + CO2 + 2 H+ <=> 2 Oxidized ferredoxin + Pyruvate + CoA (R01196, EC 1.2.7.1, 1.2.7.11). Catalysed by pyruvate ferredoxin oxidoreductase alpha subunit: MW046_04140; pyruvate ferredoxin oxidoreductase beta subunit: MW046_04135; 2-oxoglutarate/2-oxoacid ferredoxin oxidoreductase subunit alpha: MW046_03750; 2-oxoglutarate/2-oxoacid ferredoxin oxidoreductase subunit beta: MW046_03755.
Step 4: Enzyme N6-(dihydrolipoyl)lysine <=> Enzyme N6-(lipoyl)lysine. Reaction R07618 (lpdA), as in step 6 of module M00009.

[Arginine biosynthesis, ornithine => arginine (module M00844, complete in this genome)]
Step 1: Carbamoyl phosphate + L-Ornithine <=> L-Citrulline. Carbamoyl phosphate + L-Ornithine <=> Orthophosphate + L-Citrulline (R01398, EC 2.1.3.3). Catalysed by ornithine carbamoyltransferase: argF (MW046_06580).
Step 2: L-Citrulline + L-Aspartate <=> N-(L-Arginino)succinate. ATP + L-Citrulline + L-Aspartate <=> AMP + Diphosphate + N-(L-Arginino)succinate (R01954, EC 6.3.4.5). Catalysed by argininosuccinate synthase: MW046_06620.
Step 3: N-(L-Arginino)succinate <=> L-Arginine + Fumarate. N-(L-Arginino)succinate <=> Fumarate + L-Arginine (R01086, EC 4.3.2.1). Catalysed by argininosuccinate lyase: argH (MW046_06615).

[Cysteine biosynthesis, serine => cysteine (module M00021, complete in this genome)]
Step 1: L-Serine <=> O-Acetyl-L-serine. L-Serine + Acetyl-CoA <=> O-Acetyl-L-serine + CoA (R00586, EC 2.3.1.30). Catalysed by serine O-acetyltransferase: cysE (MW046_08335).
Step 2: O-Acetyl-L-serine + Hydrogen sulfide <=> L-Cysteine. O-Acetyl-L-serine + Hydrogen sulfide <=> L-Cysteine + Acetate (R00897, EC 2.5.1.47). Catalysed by cysteine synthase: MW046_04965, MW046_09260, MW046_14550.

[Assimilatory nitrate reduction, nitrate => ammonia (module M00531, complete in this genome)]
Step 1: Nitrate <=> Nitrite. Nitrite + Acceptor + H2O <=> Nitrate + Reduced acceptor (R00798, EC 1.7.99.-). Catalysed by assimilatory nitrate reductase catalytic subunit: MW046_15310.
Step 2: Nitrite <=> Ammonia. Ammonia + 2 H2O + 6 Oxidized ferredoxin <=> Nitrite + 6 Reduced ferredoxin + 6 H+ (R00790, EC 1.7.7.1). Catalysed by ferredoxin-nitrite reductase: MW046_02365, MW046_07625, MW046_15320.

[UDP-ManNAcA biosynthesis, UDP-GlcNAc => UDP-ManNAcA (module M01014, complete in this genome)]
Step 1: UDP-N-acetyl-alpha-D-glucosamine <=> UDP-N-acetyl-D-mannosamine (R00420, EC 5.1.3.14). Catalysed by UDP-N-acetylglucosamine 2-epimerase (non-hydrolysing): wecB (MW046_00170).
Step 2: UDP-N-acetyl-D-mannosamine <=> UDP-N-acetyl-D-mannosaminouronate. UDP-N-acetyl-D-mannosamine + 2 NAD+ + H2O <=> UDP-N-acetyl-D-mannosaminouronate + 2 NADH + 2 H+ (R03317, EC 1.1.1.336). Catalysed by UDP-N-acetyl-D-mannosaminuronic acid dehydrogenase: MW046_02565.

[beta-Oxidation (module M00087, partly present)]
Step 1: Palmitoyl-CoA <=> trans-Hexadec-2-enoyl-CoA. Palmitoyl-CoA + FAD <=> trans-Hexadec-2-enoyl-CoA + FADH2 (R01279, EC 1.3.8.7). Catalysed by acyl-CoA dehydrogenase: MW046_00105, MW046_14705, MW046_17765.
Step 2: trans-Hexadec-2-enoyl-CoA <=> (S)-3-Hydroxyhexadecanoyl-CoA. Reaction R04738. No gene is listed for this step.
Step 3: (S)-3-Hydroxyhexadecanoyl-CoA <=> 3-Oxopalmitoyl-CoA. Reaction R04737. No gene is listed for this step.
Step 4: 3-Oxopalmitoyl-CoA <=> Tetradecanoyl-CoA + Acetyl-CoA. Tetradecanoyl-CoA + Acetyl-CoA <=> CoA + 3-Oxopalmitoyl-CoA (R03991, EC 2.3.1.16). Catalysed by acetyl-CoA acyltransferase: MW046_02375, MW046_09915.
Step 5: Tetradecanoyl-CoA <=> trans-Tetradec-2-enoyl-CoA. Tetradecanoyl-CoA + FAD <=> trans-Tetradec-2-enoyl-CoA + FADH2 (R03990, EC 1.3.8.7). Catalysed by acyl-CoA dehydrogenase: MW046_00105, MW046_14705, MW046_17765.
Step 6: trans-Tetradec-2-enoyl-CoA <=> (S)-3-Hydroxytetradecanoyl-CoA. Reaction R04740. No gene is listed for this step.
Step 7: (S)-3-Hydroxytetradecanoyl-CoA <=> 3-Oxotetradecanoyl-CoA. Reaction R04739. No gene is listed for this step.
Step 8: 3-Oxotetradecanoyl-CoA <=> Lauroyl-CoA + Acetyl-CoA. Lauroyl-CoA + Acetyl-CoA <=> CoA + 3-Oxotetradecanoyl-CoA (R03858, EC 2.3.1.16). Catalysed by acetyl-CoA acyltransferase: MW046_02375, MW046_09915.
Step 9: Lauroyl-CoA <=> 2-trans-Dodecenoyl-CoA. Lauroyl-CoA + FAD <=> 2-trans-Dodecenoyl-CoA + FADH2 (R03857, EC 1.3.8.7). Catalysed by acyl-CoA dehydrogenase: MW046_00105, MW046_14705, MW046_17765.
Step 10: 2-trans-Dodecenoyl-CoA <=> (S)-3-Hydroxydodecanoyl-CoA. Reaction R04170. No gene is listed for this step.
Step 11: (S)-3-Hydroxydodecanoyl-CoA <=> 3-Oxododecanoyl-CoA. Reaction R04741. No gene is listed for this step.
Step 12: 3-Oxododecanoyl-CoA <=> Decanoyl-CoA + Acetyl-CoA. Decanoyl-CoA + Acetyl-CoA <=> CoA + 3-Oxododecanoyl-CoA (R04742, EC 2.3.1.16). Catalysed by acetyl-CoA acyltransferase: MW046_02375, MW046_09915.
Step 13: Decanoyl-CoA <=> trans-Dec-2-enoyl-CoA. Decanoyl-CoA + FAD <=> trans-Dec-2-enoyl-CoA + FADH2 (R04754, EC 1.3.8.7). Catalysed by acyl-CoA dehydrogenase: MW046_00105, MW046_14705, MW046_17765.
Step 14: trans-Dec-2-enoyl-CoA <=> (S)-Hydroxydecanoyl-CoA. Reaction R04744. No gene is listed for this step.
Step 15: (S)-Hydroxydecanoyl-CoA <=> 3-Oxodecanoyl-CoA. Reaction R04743. No gene is listed for this step.
Step 16: 3-Oxodecanoyl-CoA <=> Octanoyl-CoA + Acetyl-CoA. Octanoyl-CoA + Acetyl-CoA <=> CoA + 3-Oxodecanoyl-CoA (R03778, EC 2.3.1.16). Catalysed by acetyl-CoA acyltransferase: MW046_02375, MW046_09915.
Step 17: Octanoyl-CoA <=> trans-Oct-2-enoyl-CoA. Octanoyl-CoA + FAD <=> trans-Oct-2-enoyl-CoA + FADH2 (R03777, EC 1.3.8.7). Catalysed by acyl-CoA dehydrogenase: MW046_00105, MW046_14705, MW046_17765.
Step 18: trans-Oct-2-enoyl-CoA <=> (S)-3-Hydroxyoctanoyl-CoA. Reaction R04746. No gene is listed for this step.
Step 19: (S)-3-Hydroxyoctanoyl-CoA <=> 3-Oxooctanoyl-CoA. Reaction R04745. No gene is listed for this step.
Step 20: 3-Oxooctanoyl-CoA <=> Hexanoyl-CoA + Acetyl-CoA. Hexanoyl-CoA + Acetyl-CoA <=> CoA + 3-Oxooctanoyl-CoA (R04747, EC 2.3.1.16). Catalysed by acetyl-CoA acyltransferase: MW046_02375, MW046_09915.
Step 21: Hexanoyl-CoA <=> trans-Hex-2-enoyl-CoA. Hexanoyl-CoA + FAD <=> trans-Hex-2-enoyl-CoA + FADH2 (R04751, EC 1.3.8.7). Catalysed by acyl-CoA dehydrogenase: MW046_00105, MW046_14705, MW046_17765.
Step 22: trans-Hex-2-enoyl-CoA <=> (S)-Hydroxyhexanoyl-CoA. Reaction R04749. No gene is listed for this step.
Step 23: (S)-Hydroxyhexanoyl-CoA <=> 3-Oxohexanoyl-CoA. Reaction R04748. No gene is listed for this step.
Step 24: 3-Oxohexanoyl-CoA <=> Butanoyl-CoA + Acetyl-CoA. Acetyl-CoA + Butanoyl-CoA <=> CoA + 3-Oxohexanoyl-CoA (R01177, EC 2.3.1.16, 2.3.1.9). Catalysed by acetyl-CoA C-acetyltransferase: MW046_01435, MW046_02010, MW046_04430; acetyl-CoA acyltransferase: MW046_02375, MW046_09915.
Step 25: Butanoyl-CoA <=> Crotonoyl-CoA. Butanoyl-CoA + FAD <=> FADH2 + Crotonoyl-CoA (R01175, EC 1.3.8.7). Catalysed by acyl-CoA dehydrogenase: MW046_00105, MW046_14705, MW046_17765.
Step 26: Crotonoyl-CoA <=> (S)-3-Hydroxybutanoyl-CoA. (S)-3-Hydroxybutanoyl-CoA <=> Crotonoyl-CoA + H2O (R03026, EC 4.2.1.17). Catalysed by enoyl-CoA hydratase / 3-hydroxyacyl-CoA dehydrogenase: MW046_05845.
Step 27: (S)-3-Hydroxybutanoyl-CoA <=> Acetoacetyl-CoA. (S)-3-Hydroxybutanoyl-CoA + NAD+ <=> Acetoacetyl-CoA + NADH + H+ (R01975, EC 1.1.1.35). Catalysed by enoyl-CoA hydratase / 3-hydroxyacyl-CoA dehydrogenase: MW046_05845.
Step 28: Acetoacetyl-CoA <=> Acetyl-CoA. Reaction R00238 (MW046_01435, MW046_02010, MW046_04430, MW046_02375, MW046_09915), as in step 1 of module M00849.

[Reductive citrate cycle (Arnon-Buchanan cycle) (module M00173, partly present)]
Step 1: Acetyl-CoA <=> Pyruvate. Reaction R01196 (MW046_04140, MW046_04135, MW046_03750, MW046_03755), as in the alternative to steps 1-3 of module M00307.
Step 2: Pyruvate <=> Phosphoenolpyruvate. ATP + Pyruvate + H2O <=> AMP + Phosphoenolpyruvate + Orthophosphate (R00199, EC 2.7.9.2). Catalysed by pyruvate, water dikinase: ppsA (MW046_07160).
Step 3: Phosphoenolpyruvate <=> Oxaloacetate. Orthophosphate + Oxaloacetate <=> H2O + Phosphoenolpyruvate + CO2 (R00345, EC 4.1.1.31). Catalysed by phosphoenolpyruvate carboxylase: ppc (MW046_02455).
Step 4: Oxaloacetate <=> (S)-Malate. Reaction R00342 (MW046_05095), as in step 10 of module M00009.
Step 5: (S)-Malate <=> Fumarate. Reaction R01082 (MW046_05485), as in step 9 of module M00009.
Step 6: Fumarate <=> Succinate. Reaction R02164 (MW046_03490, MW046_03495, MW046_12265, sdhC), as in step 8 of module M00009.
Step 7: Succinate <=> Succinyl-CoA. Reaction R00405 (sucD, sucC), as in step 7 of module M00009.
Step 8: Succinyl-CoA <=> 2-Oxoglutarate. Reaction R01197 (MW046_03750, MW046_03755), as in the alternative to steps 4-5 of module M00009.
Step 9: 2-Oxoglutarate <=> Isocitrate. Reaction R00267 (icd), as in step 3 of module M00009.
Step 10: Isocitrate <=> cis-Aconitate. Reaction R01900 (MW046_03905), as in step 2 of module M00009.
Step 11: cis-Aconitate <=> Citrate. Reaction R01325 (MW046_03905), as in step 2 of module M00009.
Step 12: Citrate <=> (3S)-Citryl-CoA. Reaction R01322. No gene is listed for this step.
Step 13: (3S)-Citryl-CoA <=> Oxaloacetate + Acetyl-CoA. Reaction R00354. No gene is listed for this step.

[Cobalamin biosynthesis, anaerobic, uroporphyrinogen III => sirohydrochlorin => cobyrinate a,c-diamide (module M00924, partly present)]
Step 1: Uroporphyrinogen III <=> Precorrin 2. 2 S-Adenosyl-L-methionine + Uroporphyrinogen III <=> 2 S-Adenosyl-L-homocysteine + Precorrin 2 (R03194, EC 2.1.1.107). Catalysed by uroporphyrin-III C-methyltransferase: cobA (MW046_09150).
Step 2: Precorrin 2 <=> Sirohydrochlorin. Precorrin 2 + NAD+ <=> Sirohydrochlorin + NADH + H+ (R03947, EC 1.3.1.76). Catalysed by precorrin-2 dehydrogenase: MW046_01890.
Step 3: Sirohydrochlorin <=> Cobalt-sirohydrochlorin. Sirohydrochlorin + Cobalt ion <=> Cobalt-sirohydrochlorin + 2 H+ (R05807, EC 4.99.1.3). Catalysed by sirohydrochlorin cobaltochelatase: MW046_10980, MW046_12755.
Step 4: Cobalt-sirohydrochlorin <=> Cobalt-factor III. Cobalt-sirohydrochlorin + S-Adenosyl-L-methionine <=> Cobalt-factor III + S-Adenosyl-L-homocysteine (R05808, EC 2.1.1.151). Catalysed by precorrin-2/cobalt-factor-2 C20-methyltransferase: MW046_12720, MW046_16925.
Step 5: Cobalt-factor III <=> Cobalt-precorrin 4. S-Adenosyl-L-methionine + Cobalt-factor III + Reduced acceptor <=> S-Adenosyl-L-homocysteine + Cobalt-precorrin 4 + Acceptor (R11580, EC 2.1.1.272). Catalysed by precorrin-3B C17-methyltransferase / cobalt-factor III methyltransferase: MW046_12735, cobJ (MW046_12740).
Step 6: Cobalt-precorrin 4 <=> Cobalt-precorrin 5A. Cobalt-precorrin 4 + S-Adenosyl-L-methionine <=> Cobalt-precorrin 5A + S-Adenosyl-L-homocysteine (R05810, EC 2.1.1.271). Catalysed by precorrin-4/cobalt-precorrin-4 C11-methyltransferase: MW046_12725.
Step 7: Cobalt-precorrin 5A <=> Cobalt-precorrin 5B. Cobalt-precorrin 5A + H2O <=> Cobalt-precorrin 5B + Acetaldehyde (R07772, EC 3.7.1.12). Catalysed by cobalt-precorrin 5A hydrolase: cbiG (MW046_12730).
Step 8: Cobalt-precorrin 5B <=> Cobalt-precorrin 6. Reaction R07773. No gene is listed for this step.
Step 9: Cobalt-precorrin 6 <=> Cobalt-dihydro-precorrin 6. Reaction R05812. No gene is listed for this step.
Step 10: Cobalt-dihydro-precorrin 6 <=> Cobalt-precorrin 7. Cobalt-dihydro-precorrin 6 + S-Adenosyl-L-methionine <=> Cobalt-precorrin 7 + S-Adenosyl-L-homocysteine + CO2 (R07774, EC 2.1.1.196). Catalysed by cobalt-precorrin-6B (C15)-methyltransferase: cbiT (MW046_12715).
Step 11: Cobalt-precorrin 7 <=> Cobalt-precorrin 8. Cobalt-precorrin 7 + S-Adenosyl-L-methionine <=> Cobalt-precorrin 8 + S-Adenosyl-L-homocysteine (R07775, EC 2.1.1.289). Catalysed by cobalt-precorrin-7 (C5)-methyltransferase: MW046_12815.
Step 12: Cobalt-precorrin 8 <=> Cobyrinate (R05814, EC 5.4.99.60). Catalysed by precorrin-8X/cobalt-precorrin-8 methylmutase: MW046_12810.
Step 13: Cobyrinate <=> Cob(II)yrinate a,c diamide. Cobyrinate + 2 L-Glutamine + 2 ATP + 2 H2O <=> Cob(II)yrinate a,c diamide + 2 L-Glutamate + 2 ADP + 2 Orthophosphate (R05815, EC 6.3.5.11). Catalysed by cobyrinic acid a,c-diamide synthase: MW046_12830.

[Glycolysis (Embden-Meyerhof pathway), glucose => pyruvate (module M00001, partly present)]
Step 1: alpha-D-Glucose <=> alpha-D-Glucose 6-phosphate. ATP + alpha-D-Glucose <=> ADP + alpha-D-Glucose 6-phosphate (R01786, EC 2.7.1.2). Catalysed by glucokinase: MW046_06900.
Step 2: alpha-D-Glucose 6-phosphate <=> D-Fructose 6-phosphate (R13199, EC 5.3.1.9). Catalysed by glucose-6-phosphate isomerase: MW046_05365.
Step 3: D-Fructose 6-phosphate <=> D-Fructose 1,6-bisphosphate. Reaction R00756 or R05805. No gene is listed for this step.
Step 4: D-Fructose 1,6-bisphosphate <=> Glycerone phosphate + D-Glyceraldehyde 3-phosphate (R01068, EC 4.1.2.13). Catalysed by fructose-bisphosphate aldolase, class I: MW046_06280; fructose-bisphosphate aldolase / 2-amino-3,7-dideoxy-D-threo-hept-6-ulosonate synthase: MW046_10360.
Step 5: Glycerone phosphate <=> D-Glyceraldehyde 3-phosphate. Reaction R01015 (tpiA), as in step 1 of module M00002.
Step 6: D-Glyceraldehyde 3-phosphate <=> 3-Phospho-D-glyceroyl phosphate. Reaction R01061 (MW046_10245), as in step 2 of module M00002. Alternatively: Reaction R01063 (MW046_10245), as in step 2 of module M00002.
Step 7: 3-Phospho-D-glyceroyl phosphate <=> 3-Phospho-D-glycerate. Reaction R01512 (MW046_04530), as in step 3 of module M00002.
Step 8: 3-Phospho-D-glycerate <=> 2-Phospho-D-glycerate. Reaction R01518 (gpmI), as in step 4 of module M00002.
Step 9: 2-Phospho-D-glycerate <=> Phosphoenolpyruvate. Reaction R00658 (eno), as in step 5 of module M00002.
Step 10: Phosphoenolpyruvate <=> Pyruvate. Reaction R00200 (pyk), as in step 6 of module M00002.

[Lysine biosynthesis, succinyl-DAP pathway, aspartate => lysine (module M00016, partly present)]
Step 1: L-Aspartate <=> 4-Phospho-L-aspartate. Reaction R00480 (MW046_07780), as in step 1 of module M00018.
Step 2: 4-Phospho-L-aspartate <=> L-Aspartate 4-semialdehyde. Reaction R02291 (asd), as in step 2 of module M00018.
Step 3: L-Aspartate 4-semialdehyde <=> (2S,4S)-4-Hydroxy-2,3,4,5-tetrahydrodipicolinate. L-Aspartate 4-semialdehyde + Pyruvate <=> (2S,4S)-4-Hydroxy-2,3,4,5-tetrahydrodipicolinate + H2O (R10147, EC 4.3.3.7). Catalysed by 4-hydroxy-tetrahydrodipicolinate synthase: dapA (MW046_04265), MW046_13575, MW046_14895, MW046_14955.
Step 4: (2S,4S)-4-Hydroxy-2,3,4,5-tetrahydrodipicolinate <=> 2,3,4,5-Tetrahydrodipicolinate. 2,3,4,5-Tetrahydrodipicolinate + NAD+ + H2O <=> (2S,4S)-4-Hydroxy-2,3,4,5-tetrahydrodipicolinate + NADH + H+ (R04198, EC 1.17.1.8). Catalysed by 4-hydroxy-tetrahydrodipicolinate reductase: dapB (MW046_04270). Alternatively: 2,3,4,5-Tetrahydrodipicolinate + NADP+ + H2O <=> (2S,4S)-4-Hydroxy-2,3,4,5-tetrahydrodipicolinate + NADPH + H+ (R04199, EC 1.17.1.8). Catalysed by 4-hydroxy-tetrahydrodipicolinate reductase: dapB.
Step 5: 2,3,4,5-Tetrahydrodipicolinate <=> N-Succinyl-2-L-amino-6-oxoheptanedioate. Succinyl-CoA + 2,3,4,5-Tetrahydrodipicolinate + H2O <=> CoA + N-Succinyl-2-L-amino-6-oxoheptanedioate (R04365, EC 2.3.1.117). Catalysed by 2,3,4,5-tetrahydropyridine-2,6-dicarboxylate N-succinyltransferase: MW046_04275.
Step 6: N-Succinyl-2-L-amino-6-oxoheptanedioate <=> N-Succinyl-LL-2,6-diaminoheptanedioate. Reaction R04475. No gene is listed for this step.
Step 7: N-Succinyl-LL-2,6-diaminoheptanedioate <=> LL-2,6-Diaminoheptanedioate. N-Succinyl-LL-2,6-diaminoheptanedioate + H2O <=> Succinate + LL-2,6-Diaminoheptanedioate (R02734, EC 3.5.1.18). Catalysed by succinyl-diaminopimelate desuccinylase: MW046_04290.
Step 8: LL-2,6-Diaminoheptanedioate <=> meso-2,6-Diaminoheptanedioate (R02735, EC 5.1.1.7). Catalysed by diaminopimelate epimerase: dapF (MW046_04285).
Step 9: meso-2,6-Diaminoheptanedioate <=> L-Lysine. meso-2,6-Diaminoheptanedioate <=> L-Lysine + CO2 (R00451, EC 4.1.1.20). Catalysed by diaminopimelate decarboxylase: lysA (MW046_04280).

[Histidine biosynthesis, PRPP => histidine (module M00026, partly present)]
Step 1: 5-Phospho-alpha-D-ribose 1-diphosphate <=> 1-(5-Phospho-D-ribosyl)-ATP. 1-(5-Phospho-D-ribosyl)-ATP + Diphosphate <=> ATP + 5-Phospho-alpha-D-ribose 1-diphosphate (R01071, EC 2.4.2.17). Catalysed by ATP phosphoribosyltransferase: hisG (MW046_08595).
